A KEGG organism pathway
Organism: Qipengyuania psychrotolerans (Prokaryotes > Bacteria > Alphaproteobacteria > Qipengyuania) (part 6 of 6)
Genes are placed on KEGG's reference pathway by orthology. The organism may not use every step.

## Further reactions
* Links Enzyme N6-(lipoyl)lysine + 4-Methyl-2-oxopentanoate and [Dihydrolipoyllysine-residue (2-methylpropanoyl)transferase] S-(3-methylbutanoyl)dihydrolipoyllysine. 4-Methyl-2-oxopentanoate + Enzyme N6-(lipoyl)lysine <=> [Dihydrolipoyllysine-residue (2-methylpropanoyl)transferase] S-(3-methylbutanoyl)dihydrolipoyllysine + CO2 (R01702, EC 1.2.4.4). Catalysed by 2-oxoisovalerate dehydrogenase E1 component subunit alpha: K3166_04485; 2-oxoisovalerate dehydrogenase E1 component subunit beta: K3166_04490.
* L-Alanine <=> Pyruvate. L-Alanine + NAD+ + H2O <=> Pyruvate + Ammonia + NADH + H+ (R00396, EC 1.4.1.1). Catalysed by alanine dehydrogenase: ald (K3166_11430).
* L-Alanine <=> D-Alanine (R00401, EC 5.1.1.1). Catalysed by alanine racemase: alr (K3166_06310).
* 4-Guanidinobutanamide <=> 4-Guanidinobutanoate. 4-Guanidinobutanamide + H2O <=> 4-Guanidinobutanoate + Ammonia (R03180, EC 3.5.1.4). Catalysed by amidase: K3166_02405, K3166_07270.
* Indole <=> L-Tryptophan. L-Serine + Indole <=> L-Tryptophan + H2O (R00674, EC 4.2.1.20). Catalysed by tryptophan synthase alpha chain: trpA; tryptophan synthase beta chain: trpB.
* Pyridoxal phosphate <=> Pyridoxamine phosphate. Pyridoxamine phosphate + H2O + Oxygen <=> Pyridoxal phosphate + Ammonia + Hydrogen peroxide (R00277, EC 1.4.3.5). Catalysed by pyridoxamine 5'-phosphate oxidase: K3166_08340, pdxH.
* Thymine <=> Thymidine. Thymidine + Orthophosphate <=> Thymine + 2-Deoxy-D-ribose 1-phosphate (R01570, EC 2.4.2.4). Catalysed by thymidine phosphorylase: K3166_11955.
* Thymidine <=> dTMP. ATP + Thymidine <=> ADP + dTMP (R01567, EC 2.7.1.21). Catalysed by thymidine kinase: K3166_02675.
* dTTP <=> dTMP. dTTP + H2O <=> dTMP + Diphosphate (R11323, EC 3.6.1.9, 3.6.1.-). Catalysed by nucleoside triphosphate diphosphatase: mazG; nucleoside triphosphate pyrophosphatase: K3166_03470, K3166_12805.
* Thymidine <=> dTMP. dTMP + H2O <=> Thymidine + Orthophosphate (R01569, EC 3.1.3.5). Catalysed by 5'/3'-nucleotidase: surE.
* Pimeloyl-CoA <=> 6-Carboxyhex-2-enoyl-CoA. Pimeloyl-CoA + NAD+ <=> 6-Carboxyhex-2-enoyl-CoA + NADH + H+ (R05311, EC 1.3.1.62). Catalysed by pimeloyl-CoA dehydrogenase large subunit: K3166_10165; pimeloyl-CoA dehydrogenase small subunit: K3166_10160.
* 3-Hydroxypimeloyl-CoA <=> 3-Oxopimeloyl-CoA. 3-Hydroxypimeloyl-CoA + NAD+ <=> 3-Oxopimeloyl-CoA + NADH + H+ (R05305, EC 1.1.1.35). Catalysed by 3-hydroxyacyl-CoA dehydrogenase: K3166_07815.
* 3-Oxopimeloyl-CoA <=> Glutaryl-CoA. 3-Oxopimeloyl-CoA + CoA <=> Glutaryl-CoA + Acetyl-CoA (R05586, EC 2.3.1.16). Catalysed by acetyl-CoA acyltransferase: K3166_09350, K3166_12025.
* Biotin <=> Biotinyl-5'-AMP. ATP + Biotin <=> Diphosphate + Biotinyl-5'-AMP (R01074, EC 6.3.4.15). Catalysed by BirA family transcriptional regulator, biotin operon repressor / biotin---[acetyl-CoA-carboxylase] ligase: K3166_05870.
* Biotinyl-5'-AMP <=> Holo-[carboxylase]. Biotinyl-5'-AMP + Apo-[carboxylase] <=> AMP + Holo-[carboxylase] (R05145, EC 6.3.4.15). Catalysed by BirA family transcriptional regulator, biotin operon repressor / biotin---[acetyl-CoA-carboxylase] ligase: K3166_05870.
* HCO3- <=> CO2. HCO3- + H+ <=> CO2 + H2O (R10092, EC 4.2.1.1). Catalysed by carbonic anhydrase: K3166_06115; carbonic anhydrase: K3166_04700.
* Maltose <=> D-Glucose. Maltose + H2O <=> 2 D-Glucose (R00028, EC 3.2.1.20). Catalysed by alpha-glucosidase: K3166_08955, K3166_08960.
* Tetrahydrobiopterin <=> 4a-Hydroxytetrahydrobiopterin. L-Phenylalanine + Tetrahydrobiopterin + Oxygen <=> L-Tyrosine + 4a-Hydroxytetrahydrobiopterin (R07211, EC 1.14.16.1). Catalysed by phenylalanine-4-hydroxylase: phhA.
* 4a-Hydroxytetrahydrobiopterin <=> Dihydrobiopterin. 4a-Hydroxytetrahydrobiopterin <=> Dihydrobiopterin + H2O (R04734, EC 4.2.1.96). Catalysed by 4a-hydroxytetrahydrobiopterin dehydratase: K3166_09105.
* Tetrahydrobiopterin <=> 7,8-Dihydrobiopterin. Tetrahydrobiopterin + NADP+ <=> 7,8-Dihydrobiopterin + NADPH + H+ (R11765, EC 1.5.1.3). Catalysed by dihydrofolate reductase: K3166_13265.
* Naringenin <=> Naringenin 7-O-beta-D-glucoside. Naringenin 7-O-beta-D-glucoside + H2O <=> Naringenin + beta-D-Glucose (R13081, EC 3.2.1.21). Catalysed by beta-glucosidase: K3166_01705, K3166_09700.
* (S)-4-Hydroxymandelonitrile <=> Dhurrin. Dhurrin + H2O <=> (S)-4-Hydroxymandelonitrile + beta-D-Glucose (R10035, EC 3.2.1.21). Catalysed by beta-glucosidase: K3166_01705, K3166_09700.
* 3-Dehydrosphinganine <=> Oxidized ceramide. 3-Dehydrosphinganine + Acyl-CoA <=> Oxidized ceramide + CoA (R13552, EC 2.3.1.-). Catalysed by bacterial ceramide synthase: K3166_10280.
* S-(Hydroxymethyl)glutathione <=> S-Formylglutathione. S-(Hydroxymethyl)glutathione + NAD+ <=> S-Formylglutathione + NADH + H+ (R06983, EC 1.1.1.284). Catalysed by S-(hydroxymethyl)glutathione dehydrogenase / alcohol dehydrogenase: K3166_01245, K3166_11205.
* S-Formylglutathione <=> Formate. S-Formylglutathione + H2O <=> Formate + Glutathione (R00527, EC 3.1.2.12). Catalysed by S-formylglutathione hydrolase: fghA (K3166_11225).
* Molybdoenzyme molybdenum cofactor <=> Cytidylyl molybdenum cofactor. Molybdoenzyme molybdenum cofactor + CTP <=> Cytidylyl molybdenum cofactor + Diphosphate (R11582, EC 2.7.7.76). Catalysed by molybdenum cofactor cytidylyltransferase: K3166_01525.
* 5-Oxoproline <=> L-Glutamate. ATP + 5-Oxoproline + 2 H2O <=> ADP + Orthophosphate + L-Glutamate (R00251, EC 3.5.2.9). Catalysed by 5-oxoprolinase (ATP-hydrolysing): K3166_01685.
* Propanoate <=> Propanoyl-CoA. ATP + Propanoate + CoA <=> AMP + Diphosphate + Propanoyl-CoA (R00925, EC 6.2.1.1). Catalysed by acetyl-CoA synthetase: acsA, acs.
* D-Tagatose 6-phosphate <=> D-Tagatose 1,6-bisphosphate. D-Tagatose 6-phosphate + ATP <=> D-Tagatose 1,6-bisphosphate + ADP (R03236, EC 2.7.1.11). Catalysed by 6-phosphofructokinase 2: K3166_11920.
* D-Tagatose 6-phosphate <=> D-Tagatose 1,6-bisphosphate. CTP + D-Tagatose 6-phosphate <=> CDP + D-Tagatose 1,6-bisphosphate (R03237, EC 2.7.1.11). Catalysed by 6-phosphofructokinase 2: K3166_11920.
* D-Tagatose 6-phosphate <=> D-Tagatose 1,6-bisphosphate. UTP + D-Tagatose 6-phosphate <=> UDP + D-Tagatose 1,6-bisphosphate (R03238, EC 2.7.1.11). Catalysed by 6-phosphofructokinase 2: K3166_11920.
* D-Tagatose 6-phosphate <=> D-Tagatose 1,6-bisphosphate. ITP + D-Tagatose 6-phosphate <=> IDP + D-Tagatose 1,6-bisphosphate (R03239, EC 2.7.1.11). Catalysed by 6-phosphofructokinase 2: K3166_11920.
* myo-Inositol 4-phosphate <=> myo-Inositol. myo-Inositol 4-phosphate + H2O <=> myo-Inositol + Orthophosphate (R01186, EC 3.1.3.25). Catalysed by myo-inositol-1(or 4)-monophosphatase: K3166_04590, K3166_13225.
* Agmatine <=> N-Carbamoylputrescine. Agmatine + H2O <=> N-Carbamoylputrescine + Ammonia (R01416, EC 3.5.3.12). Catalysed by agmatine deiminase: K3166_12200.
* N-Carbamoylputrescine <=> Putrescine. N-Carbamoylputrescine + H2O <=> Putrescine + CO2 + Ammonia (R01152, EC 3.5.1.53). Catalysed by N-carbamoylputrescine amidase: aguB (K3166_10500).
* 4-Aminobutyraldehyde <=> 4-Aminobutanoate. 4-Aminobutyraldehyde + NADP+ + H2O <=> 4-Aminobutanoate + NADPH + H+ (R01986, EC 1.2.1.3). Catalysed by aldehyde dehydrogenase (NAD+): K3166_10905.
* 4-Aminobutyraldehyde <=> 4-Aminobutanoate. 4-Aminobutyraldehyde + NAD+ + H2O <=> 4-Aminobutanoate + NADH + H+ (R02549, EC 1.2.1.3). Catalysed by aldehyde dehydrogenase (NAD+): K3166_10905.
* Agmatine <=> N1-[(S)-3-amino-3-carboxypropyl]agmatine. N1-[(S)-3-amino-3-carboxypropyl]agmatine + NADP+ + H2O <=> Agmatine + L-Aspartate 4-semialdehyde + NADPH + H+ (R13291, EC 1.5.1.55). Catalysed by carboxyaminopropylagmatine dehydrogenase: K3166_04160.
* N1-[(S)-3-amino-3-carboxypropyl]agmatine <=> N1-(3-Aminopropyl)agmatine. N1-[(S)-3-amino-3-carboxypropyl]agmatine <=> N1-(3-Aminopropyl)agmatine + CO2 (R13284, EC 4.1.1.127). Catalysed by carboxyaminopropylagmatine decarboxylase: K3166_04180.
* 5-Hydroxy-L-tryptophan <=> 5-Hydroxy-N-formylkynurenine. 5-Hydroxy-L-tryptophan + Oxygen <=> 5-Hydroxy-N-formylkynurenine (R02702, EC 1.13.11.52). Catalysed by indoleamine 2,3-dioxygenase: K3166_06360.
* 5-Hydroxy-N-formylkynurenine <=> 5-Hydroxykynurenine. 5-Hydroxy-N-formylkynurenine + H2O <=> 5-Hydroxykynurenine + Formate (R04911, EC 3.5.1.9). Catalysed by arylformamidase: kynB.
* 3,4-Dihydroxymandelaldehyde <=> 3,4-Dihydroxyphenylethyleneglycol. 3,4-Dihydroxyphenylethyleneglycol + NAD+ <=> 3,4-Dihydroxymandelaldehyde + NADH + H+ (R04880, EC 1.1.1.1). Catalysed by S-(hydroxymethyl)glutathione dehydrogenase / alcohol dehydrogenase: K3166_01245, K3166_11205.
* L-Glutamate 5-semialdehyde <=> L-Glutamate. L-Glutamate 5-semialdehyde + NAD+ + H2O <=> L-Glutamate + NADH + H+ (R00245, EC 1.2.1.88). Catalysed by RHH-type transcriptional regulator, proline utilization regulon repressor / proline dehydrogenase / delta 1-pyrroline-5-carboxylate dehydrogenase: putA.
* 3'-Phosphoadenylyl sulfate <=> Adenylyl sulfate. 3'-Phosphoadenylyl sulfate + H2O <=> Adenylyl sulfate + Orthophosphate (R00508, EC 3.1.3.7). Catalysed by 3'(2'), 5'-bisphosphate nucleotidase: K3166_09710.
* Raffinose <=> Sucrose. Raffinose + H2O <=> D-Galactose + Sucrose (R01103, EC 3.2.1.22). Catalysed by alpha-galactosidase: K3166_01665.
* Melibiose <=> D-Glucose. Melibiose + H2O <=> D-Galactose + D-Glucose (R01101, EC 3.2.1.22). Catalysed by alpha-galactosidase: K3166_01665.
* D-Gal alpha 1->6D-Gal alpha 1->6D-Glucose <=> D-Galactose. D-Gal alpha 1->6D-Gal alpha 1->6D-Glucose + H2O <=> D-Galactose + Melibiose (R05549, EC 3.2.1.22). Catalysed by alpha-galactosidase: K3166_01665.
* Raffinose <=> Stachyose. Stachyose + H2O <=> Raffinose + D-Galactose (R03634, EC 3.2.1.22). Catalysed by alpha-galactosidase: K3166_01665.
* sn-Glycerol 3-phosphate <=> Glycerone phosphate. sn-Glycerol 3-phosphate + NAD+ <=> Glycerone phosphate + NADH + H+ (R00842, EC 1.1.1.94). Catalysed by glycerol-3-phosphate dehydrogenase (NAD(P)+): K3166_08815.
* sn-Glycerol 3-phosphate <=> Glycerone phosphate. sn-Glycerol 3-phosphate + NADP+ <=> Glycerone phosphate + NADPH + H+ (R00844, EC 1.1.1.94). Catalysed by glycerol-3-phosphate dehydrogenase (NAD(P)+): K3166_08815.
* sn-Glycerol 3-phosphate <=> Glycerol. ATP + Glycerol <=> ADP + sn-Glycerol 3-phosphate (R00847, EC 2.7.1.30). Catalysed by glycerol kinase: K3166_02125.
* sn-Glycerol 3-phosphate <=> 1-Acyl-sn-glycerol 3-phosphate. Acyl phosphate + sn-Glycerol 3-phosphate <=> 1-Acyl-sn-glycerol 3-phosphate + Orthophosphate (R12241, EC 2.3.1.275). Catalysed by acyl phosphate:glycerol-3-phosphate acyltransferase: plsY (K3166_04230).
* Lactosylceramide <=> Globotriaosylceramide. H2O + Globotriaosylceramide <=> D-Galactose + Lactosylceramide (R05961, EC 3.2.1.22). Catalysed by alpha-galactosidase: K3166_01665.
* CDP-diacylglycerol <=> Phosphatidylglycerophosphate. CDP-diacylglycerol + sn-Glycerol 3-phosphate <=> CMP + Phosphatidylglycerophosphate (R01801, EC 2.7.8.5). Catalysed by CDP-diacylglycerol---glycerol-3-phosphate 3-phosphatidyltransferase: pgsA (K3166_07895).
* D-Glucose 6-phosphate <=> D-Glucose. ATP + D-Glucose <=> ADP + D-Glucose 6-phosphate (R00299, EC 2.7.1.2). Catalysed by glucokinase: glk.
* D-Glucose 6-phosphate <=> D-Fructose 6-phosphate (R00771, EC 5.3.1.9). Catalysed by glucose-6-phosphate isomerase: pgi.
* Glutathione <=> Cys-Gly. Glutathione + H2O <=> Cys-Gly + L-Glutamate (R00494, EC 3.4.19.13). Catalysed by gamma-glutamyltranspeptidase / glutathione hydrolase: ggt (K3166_08725), ggt (K3166_12625).
* Cys-Gly <=> Glycine + L-Cysteine. Cys-Gly + H2O <=> L-Cysteine + Glycine (R00899, EC 3.4.11.1, 3.4.11.2). Catalysed by leucyl aminopeptidase: K3166_08575, K3166_09135; aminopeptidase N: pepN (K3166_13330).
* Glutathione <=> (5-L-Glutamyl)-L-amino acid. Glutathione + L-Amino acid <=> Cys-Gly + (5-L-Glutamyl)-L-amino acid (R01262, EC 2.3.2.2). Catalysed by gamma-glutamyltranspeptidase / glutathione hydrolase: ggt.
* Glutathione <=> R-S-Glutathione. RX + Glutathione <=> Halide + R-S-Glutathione (R03522, EC 2.5.1.18). Catalysed by glutathione S-transferase: K3166_03585, K3166_07040, K3166_07700, K3166_10650, K3166_11190.
* R-S-Glutathione <=> R-S-Cysteinylglycine. R-S-Glutathione + H2O <=> R-S-Cysteinylglycine + L-Glutamate (R03916, EC 2.3.2.2). Catalysed by gamma-glutamyltranspeptidase / glutathione hydrolase: ggt.
* R-S-Cysteinylglycine <=> S-Substituted L-cysteine. R-S-Cysteinylglycine + H2O <=> S-Substituted L-cysteine + Glycine (R04951, EC 3.4.11.1, 3.4.11.2). Catalysed by leucyl aminopeptidase: K3166_08575, K3166_09135; aminopeptidase N: pepN.
* Glutathione disulfide <=> Glutathione. 2 Glutathione + NADP+ <=> Glutathione disulfide + NADPH + H+ (R00115, EC 1.8.1.7). Catalysed by glutathione reductase (NADPH): gorA (K3166_04295).
* Glutathione disulfide <=> Glutathione. Hydrogen peroxide + 2 Glutathione <=> Glutathione disulfide + 2 H2O (R00274, EC 1.11.1.9). Catalysed by glutathione peroxidase: K3166_05515.
* Glutathione disulfide <=> Glutathione. 2 Glutathione + ROOH <=> Glutathione disulfide + H2O + ROH (R12578, EC 1.11.1.27). Catalysed by glutaredoxin/glutathione-dependent peroxiredoxin: K3166_07570.
* Nitroalkane <=> Nitrite. Ethylnitronate + Oxygen + Reduced FMN <=> Acetaldehyde + Nitrite + FMN + H2O (R00025, EC 1.13.12.16). Catalysed by nitronate monooxygenase: K3166_04795.
* Peptide <=> L-Proline. Peptide + H2O <=> L-Proline + Peptide (R00135, EC 3.4.11.5). Catalysed by proline iminopeptidase: pip (K3166_05955).
* 4-Hydroxy-2-oxoglutarate <=> Glyoxylate. 4-Hydroxy-2-oxoglutarate <=> Pyruvate + Glyoxylate (R00470, EC 4.1.3.42). Catalysed by 2-dehydro-3-deoxyphosphogluconate aldolase / (4S)-4-hydroxy-2-oxoglutarate aldolase: eda.
* L-Asparagine <=> L-Aspartate. L-Asparagine + H2O <=> L-Aspartate + Ammonia (R00485, EC 3.5.1.1). Catalysed by L-asparaginase: K3166_03065; L-asparaginase / beta-aspartyl-peptidase: K3166_01050.
* Nitrile <=> Ammonia. Nitrile + 2 H2O <=> Carboxylate + Ammonia (R00540, EC 3.5.5.1). Catalysed by nitrilase: K3166_05095.
* L-Asparagine <=> L-Aspartate. ATP + L-Aspartate + L-Glutamine + H2O <=> AMP + Diphosphate + L-Asparagine + L-Glutamate (R00578, EC 6.3.5.4). Catalysed by asparagine synthase (glutamine-hydrolysing): K3166_05685, K3166_12410.
* ITP <=> IMP. ITP + H2O <=> IMP + Diphosphate (R00720, EC 3.6.1.66). Catalysed by XTP/dITP diphosphohydrolase: rdgB; nucleoside triphosphate diphosphatase: mazG.
* ITP <=> IDP. ATP + IDP <=> ADP + ITP (R00722, EC 2.7.4.6). Catalysed by nucleoside-diphosphate kinase: ndk.
* Ethanol <=> Acetaldehyde. Ethanol + NAD+ <=> Acetaldehyde + NADH + H+ (R00754, EC 1.1.1.1). Catalysed by S-(hydroxymethyl)glutathione dehydrogenase / alcohol dehydrogenase: K3166_01245, K3166_11205.
* Dolichyl phosphate D-mannose <=> GDP-mannose + Dolichyl phosphate. GDP-mannose + Dolichyl phosphate <=> GDP + Dolichyl phosphate D-mannose (R01009, EC 2.4.1.83). Catalysed by dolichol-phosphate mannosyltransferase: K3166_04330.
* ADP-ribose <=> D-Ribose 5-phosphate. ADP-ribose + H2O <=> AMP + D-Ribose 5-phosphate (R01054, EC 3.6.1.13, 3.6.1.-). Catalysed by ADP-ribose diphosphatase: K3166_08660.
* Acyl-[acyl-carrier protein] <=> trans-2,3-Dehydroacyl-[acyl-carrier protein]. Acyl-[acyl-carrier protein] + NADP+ <=> trans-2,3-Dehydroacyl-[acyl-carrier protein] + NADPH + H+ (R01404, EC 1.3.1.10). Catalysed by enoyl-[acyl-carrier protein] reductase I: fabI.
* Cob(I)alamin <=> Cobamide coenzyme. ATP + Cob(I)alamin <=> Triphosphate + Cobamide coenzyme (R01492, EC 2.5.1.17). Catalysed by cob(I)alamin adenosyltransferase: K3166_00430.
* Deoxycytidine <=> dCMP. dCMP + H2O <=> Deoxycytidine + Orthophosphate (R01664, EC 3.1.3.5). Catalysed by 5'/3'-nucleotidase: surE.
* Pyridoxal <=> Pyridoxamine. Pyridoxamine + H2O + Oxygen <=> Pyridoxal + Ammonia + Hydrogen peroxide (R01710, EC 1.4.3.5). Catalysed by pyridoxamine 5'-phosphate oxidase: K3166_08340, pdxH.
* Pyridoxal <=> Pyridoxine. Pyridoxine + Oxygen <=> Pyridoxal + Hydrogen peroxide (R01711, EC 1.4.3.5). Catalysed by pyridoxamine 5'-phosphate oxidase: K3166_08340, pdxH.
* (R)-S-Lactoylglutathione <=> (R)-Lactate. (R)-S-Lactoylglutathione + H2O <=> Glutathione + (R)-Lactate (R01736, EC 3.1.2.6). Catalysed by hydroxyacylglutathione hydrolase: K3166_03915, gloB (K3166_05040).
* O-Acetyl-L-homoserine <=> L-Homoserine. Acetyl-CoA + L-Homoserine <=> CoA + O-Acetyl-L-homoserine (R01776, EC 2.3.1.31). Catalysed by homoserine O-acetyltransferase/O-succinyltransferase: K3166_12005.
* Imidazole-4-acetaldehyde <=> Imidazole-4-acetate. Imidazole-4-acetaldehyde + NAD+ + H2O <=> Imidazole-4-acetate + NADH + H+ (R04065, EC 1.2.1.3). Catalysed by aldehyde dehydrogenase (NAD+): K3166_10905.
* Nicotinamide-beta-riboside <=> Nicotinamide D-ribonucleotide. Nicotinamide D-ribonucleotide + H2O <=> Nicotinamide-beta-riboside + Orthophosphate (R02323, EC 3.1.3.5). Catalysed by 5'/3'-nucleotidase: surE.
* Nicotinamide D-ribonucleotide <=> NAD+. NAD+ + H2O <=> AMP + Nicotinamide D-ribonucleotide (R00103, EC 3.6.1.22, 3.6.1.9). Catalysed by NAD+ diphosphatase: nudC; nucleoside triphosphate diphosphatase: mazG.
* Nicotinamide D-ribonucleotide <=> NAD+. ATP + Nicotinamide D-ribonucleotide <=> Diphosphate + NAD+ (R00137, EC 2.7.7.18). Catalysed by nicotinate-nucleotide adenylyltransferase: K3166_13060.
* Nicotinamide D-ribonucleotide <=> Nicotinate D-ribonucleotide. Nicotinamide D-ribonucleotide + H2O <=> Nicotinate D-ribonucleotide + Ammonia (R02322, EC 3.5.1.42). Catalysed by nicotinamide-nucleotide amidase: K3166_06140.
* Deoxycytidine <=> Deoxyuridine. Deoxycytidine + H2O <=> Deoxyuridine + Ammonia (R02485, EC 3.5.4.5). Catalysed by cytidine deaminase: K3166_10810.
* Deoxyuridine <=> dUMP. ATP + Deoxyuridine <=> ADP + dUMP (R02099, EC 2.7.1.21). Catalysed by thymidine kinase: K3166_02675.
* Deoxyuridine <=> dUMP. dUMP + H2O <=> Deoxyuridine + Orthophosphate (R02102, EC 3.1.3.5). Catalysed by 5'/3'-nucleotidase: surE.
* Deoxyuridine <=> Uracil. Deoxyuridine + Orthophosphate <=> Uracil + 2-Deoxy-D-ribose 1-phosphate (R02484, EC 2.4.2.4). Catalysed by thymidine phosphorylase: K3166_11955.
* (R)-S-Lactoylglutathione <=> Methylglyoxal. (R)-S-Lactoylglutathione <=> Glutathione + Methylglyoxal (R02530, EC 4.4.1.5). Catalysed by lactoylglutathione lyase: K3166_09565.
* beta-D-Fructose 6-phosphate <=> alpha-D-Glucose 6-phosphate. alpha-D-Glucose 6-phosphate <=> beta-D-Fructose 6-phosphate (R02740, EC 5.3.1.9). Catalysed by glucose-6-phosphate isomerase: pgi.
* 3-Oxoacyl-[acyl-carrier protein] <=> (3R)-3-Hydroxyacyl-[acyl-carrier protein]. (3R)-3-Hydroxyacyl-[acyl-carrier protein] + NADP+ <=> 3-Oxoacyl-[acyl-carrier protein] + NADPH + H+ (R02767, EC 1.1.1.100). Catalysed by 3-oxoacyl-[acyl-carrier protein] reductase: fabG, K3166_05365, K3166_09645.
* (3R)-3-Hydroxyacyl-[acyl-carrier protein] <=> trans-2,3-Dehydroacyl-[acyl-carrier protein]. (3R)-3-Hydroxyacyl-[acyl-carrier protein] <=> trans-2,3-Dehydroacyl-[acyl-carrier protein] + H2O (R10208, EC 4.2.1.59). Catalysed by 3-hydroxyacyl-[acyl-carrier-protein] dehydratase: fabZ.
* UDP-N-acetylmuramoyl-L-alanine <=> UDP-N-acetylmuramoyl-L-alanyl-D-glutamate. ATP + UDP-N-acetylmuramoyl-L-alanine + D-Glutamate <=> ADP + Orthophosphate + UDP-N-acetylmuramoyl-L-alanyl-D-glutamate (R02783, EC 6.3.2.9). Catalysed by UDP-N-acetylmuramoylalanine--D-glutamate ligase: murD (K3166_09030).
* UDP-N-acetylmuramoyl-L-alanyl-gamma-D-glutamyl-L-lysine <=> UDPMurNAc(oyl-L-Ala-D-gamma-Glu-L-Lys-D-Ala-D-Ala). ATP + UDP-N-acetylmuramoyl-L-alanyl-gamma-D-glutamyl-L-lysine + D-Alanyl-D-alanine <=> ADP + Orthophosphate + UDPMurNAc(oyl-L-Ala-D-gamma-Glu-L-Lys-D-Ala-D-Ala) (R04573, EC 6.3.2.10). Catalysed by UDP-N-acetylmuramoyl-tripeptide--D-alanyl-D-alanine ligase: K3166_09040.
* UDPMurNAc(oyl-L-Ala-D-gamma-Glu-L-Lys-D-Ala-D-Ala) <=> MurAc(oyl-L-Ala-D-gamma-Glu-L-Lys-D-Ala-D-Ala)-diphospho-undecaprenol. UDPMurNAc(oyl-L-Ala-D-gamma-Glu-L-Lys-D-Ala-D-Ala) + di-trans,poly-cis-Undecaprenyl phosphate <=> UMP + MurAc(oyl-L-Ala-D-gamma-Glu-L-Lys-D-Ala-D-Ala)-diphospho-undecaprenol (R05629, EC 2.7.8.13). Catalysed by phospho-N-acetylmuramoyl-pentapeptide-transferase: mraY.
* MurAc(oyl-L-Ala-D-gamma-Glu-L-Lys-D-Ala-D-Ala)-diphospho-undecaprenol <=> Undecaprenyl-diphospho-N-acetylmuramoyl-(N-acetylglucosamine)-L-alanyl-gamma-D-glutamyl-L-lysyl-D-alanyl-D-alanine. MurAc(oyl-L-Ala-D-gamma-Glu-L-Lys-D-Ala-D-Ala)-diphospho-undecaprenol + UDP-N-acetyl-alpha-D-glucosamine <=> Undecaprenyl-diphospho-N-acetylmuramoyl-(N-acetylglucosamine)-L-alanyl-gamma-D-glutamyl-L-lysyl-D-alanyl-D-alanine + UDP (R05662, EC 2.4.1.227). Catalysed by UDP-N-acetylglucosamine--N-acetylmuramyl-(pentapeptide) pyrophosphoryl-undecaprenol N-acetylglucosamine transferase: murG.
* XTP <=> Xanthosine 5'-phosphate. XTP + H2O <=> Xanthosine 5'-phosphate + Diphosphate (R02720, EC 3.6.1.66). Catalysed by XTP/dITP diphosphohydrolase: rdgB.
* Pantetheine <=> Pantetheine 4'-phosphate. ATP + Pantetheine <=> ADP + Pantetheine 4'-phosphate (R02971, EC 2.7.1.33). Catalysed by type III pantothenate kinase: K3166_05875.
* Leukotriene B4 <=> Leukotriene A4. Leukotriene A4 + H2O <=> Leukotriene B4 (R03057, EC 3.3.2.6). Catalysed by leukotriene-A4 hydrolase: K3166_01420.
* UDP-N-acetylmuramoyl-L-alanine <=> UDP-N-acetylmuramate. ATP + UDP-N-acetylmuramate + L-Alanine <=> ADP + Orthophosphate + UDP-N-acetylmuramoyl-L-alanine (R03193, EC 6.3.2.8). Catalysed by UDP-N-acetylmuramate--alanine ligase: K3166_05195, murC (K3166_09015).
* 4-Trimethylammoniobutanal <=> 4-Trimethylammoniobutanoate. 4-Trimethylammoniobutanal + NAD+ + H2O <=> 4-Trimethylammoniobutanoate + NADH + H+ (R03283, EC 1.2.1.3). Catalysed by aldehyde dehydrogenase (NAD+): K3166_10905.
* 3'-AMP <=> Adenosine. 3'-AMP + H2O <=> Adenosine + Orthophosphate (R01562, EC 3.1.3.6). Catalysed by 5'/3'-nucleotidase: surE.
* 3'-UMP <=> Uridine. 3'-UMP + H2O <=> Uridine + Orthophosphate (R01877, EC 3.1.3.6). Catalysed by 5'/3'-nucleotidase: surE.
* Carbamate <=> Carbamoyl phosphate. ATP + Carbamate <=> ADP + Carbamoyl phosphate (R01395, EC 6.3.5.5). Catalysed by carbamoyl-phosphate synthase large subunit: carB; carbamoyl-phosphate synthase small subunit: carA.
* D-Allose 6-phosphate <=> D-Allulose 6-phosphate (R09030, EC 5.3.1.6). Catalysed by ribose 5-phosphate isomerase B: K3166_06780.
* L-Selenocysteine <=> L-Alanine + Hydrogen selenide. L-Selenocysteine + Reduced acceptor <=> Hydrogen selenide + L-Alanine + Acceptor (R03599, EC 4.4.1.16). Catalysed by cysteine desulfurase / selenocysteine lyase: K3166_12585.
* Phylloquinone <=> Phylloquinol. Phylloquinone + NADH + H+ <=> Phylloquinol + NAD+ (R03816, EC 1.6.5.2). Catalysed by NAD(P)H dehydrogenase (quinone): wrbA.
* Glutaminyl-tRNA <=> L-Glutamyl-tRNA(Gln). Glutaminyl-tRNA + L-Glutamate + Orthophosphate + ADP <=> L-Glutamyl-tRNA(Gln) + L-Glutamine + ATP + H2O (R03905, EC 6.3.5.7). Catalysed by aspartyl-tRNA(Asn)/glutamyl-tRNA(Gln) amidotransferase subunit A: gatA (K3166_09450); aspartyl-tRNA(Asn)/glutamyl-tRNA(Gln) amidotransferase subunit B: gatB (K3166_09435); aspartyl-tRNA(Asn)/glutamyl-tRNA(Gln) amidotransferase subunit C: gatC (K3166_09455).
* 3'-CMP <=> Cytidine. 3'-CMP + H2O <=> Cytidine + Orthophosphate (R02370, EC 3.1.3.6). Catalysed by 5'/3'-nucleotidase: surE.
* 3-Hydroxyisovaleryl-CoA <=> 3-Methylcrotonyl-CoA. 3-Hydroxyisovaleryl-CoA <=> 3-Methylcrotonyl-CoA + H2O (R04137, EC 4.2.1.17). Catalysed by enoyl-CoA hydratase: K3166_01770.
* alpha-D-Galactosyl-(1->4)-beta-D-galactosyl-(1->4)-beta-D-glucosyl-(1<->1)-ceramide <=> Lactosylceramide. alpha-D-Galactosyl-(1->4)-beta-D-galactosyl-(1->4)-beta-D-glucosyl-(1<->1)-ceramide + H2O <=> D-Galactose + Lactosylceramide (R03618, EC 3.2.1.22). Catalysed by alpha-galactosidase: K3166_01665.
* (2S,3S)-3-Hydroxy-2-methylbutanoyl-CoA <=> 2-Methylbut-2-enoyl-CoA. (2S,3S)-3-Hydroxy-2-methylbutanoyl-CoA <=> 2-Methylbut-2-enoyl-CoA + H2O (R04204, EC 4.2.1.17). Catalysed by enoyl-CoA hydratase: K3166_01770.
* 2-Methylbut-2-enoyl-CoA <=> (S)-2-Methylbutanoyl-CoA. (S)-2-Methylbutanoyl-CoA + Acceptor <=> 2-Methylbut-2-enoyl-CoA + Reduced acceptor (R03172, EC 1.3.8.7). Catalysed by acyl-CoA dehydrogenase: K3166_01250, K3166_06040, K3166_09650, K3166_10940.
* Phenylpropanoate <=> cis-3-(Carboxy-ethyl)-3,5-cyclo-hexadiene-1,2-diol. Phenylpropanoate + Oxygen + NADH + H+ <=> cis-3-(Carboxy-ethyl)-3,5-cyclo-hexadiene-1,2-diol + NAD+ (R06782, EC 1.14.12.19). Catalysed by 3-phenylpropionate/trans-cinnamate dioxygenase ferredoxin reductase component: K3166_12270.
* 5-Hydroxyindoleacetaldehyde <=> 5-Hydroxyindoleacetate. 5-Hydroxyindoleacetaldehyde + NAD+ + H2O <=> 5-Hydroxyindoleacetate + H+ + NADH (R04903, EC 1.2.1.3). Catalysed by aldehyde dehydrogenase (NAD+): K3166_10905.
* L-Selenocystathionine <=> Selenohomocysteine. L-Selenocystathionine + H2O <=> Selenohomocysteine + Ammonia + Pyruvate (R04941, EC 4.4.1.13). Catalysed by cysteine-S-conjugate beta-lyase: metC.
* Selenohomocysteine <=> L-Selenomethionine. Selenohomocysteine + 5-Methyltetrahydropteroyltri-L-glutamate <=> L-Selenomethionine + Tetrahydropteroyltri-L-glutamate (R09365, EC 2.1.1.13). Catalysed by 5-methyltetrahydrofolate--homocysteine methyltransferase: metH.
* L-Selenomethionine <=> Methaneselenol. L-Selenomethionine + H2O <=> Methaneselenol + Ammonia + 2-Oxobutanoate (R04770, EC 4.4.1.11). Catalysed by methionine-gamma-lyase: K3166_01380.
* L-Selenomethionine <=> Selenomethionyl-tRNA(Met). ATP + L-Selenomethionine + tRNA(Met) <=> AMP + Diphosphate + Selenomethionyl-tRNA(Met) (R04773, EC 6.1.1.10). Catalysed by methionyl-tRNA synthetase: metG (K3166_06205).
* Guanosine 3'-phosphate <=> Guanosine. Guanosine 3'-phosphate + H2O <=> Guanosine + Orthophosphate (R02148, EC 3.1.3.6). Catalysed by 5'/3'-nucleotidase: surE.
* trans-3-Chloroacrylic acid <=> trans-3-Chloroallyl aldehyde. trans-3-Chloroallyl aldehyde + H2O <=> trans-3-Chloroacrylic acid + 2 H+ (R05237, EC 1.2.1.3). Catalysed by aldehyde dehydrogenase (NAD+): K3166_10905.
* trans-3-Chloroallyl aldehyde <=> trans-3-Chloro-2-propene-1-ol. trans-3-Chloro-2-propene-1-ol + NAD+ <=> trans-3-Chloroallyl aldehyde + NADH + H+ (R05233, EC 1.1.1.1). Catalysed by S-(hydroxymethyl)glutathione dehydrogenase / alcohol dehydrogenase: K3166_01245, K3166_11205.
* trans-3-Chloro-2-propene-1-ol <=> trans-1,3-Dichloropropene. trans-1,3-Dichloropropene + H2O <=> trans-3-Chloro-2-propene-1-ol + Hydrochloric acid (R05367, EC 3.8.1.5). Catalysed by haloalkane dehalogenase: K3166_06020.
* cis-3-Chloroacrylic acid <=> cis-3-Chloroallyl aldehyde. cis-3-Chloroallyl aldehyde + H2O <=> cis-3-Chloroacrylic acid + 2 H+ (R05238, EC 1.2.1.3). Catalysed by aldehyde dehydrogenase (NAD+): K3166_10905.
* cis-3-Chloroallyl aldehyde <=> cis-3-Chloro-2-propene-1-ol. cis-3-Chloro-2-propene-1-ol + NAD+ <=> cis-3-Chloroallyl aldehyde + NADH + H+ (R05234, EC 1.1.1.1). Catalysed by S-(hydroxymethyl)glutathione dehydrogenase / alcohol dehydrogenase: K3166_01245, K3166_11205.
* cis-3-Chloro-2-propene-1-ol <=> cis-1,3-Dichloropropene. cis-1,3-Dichloropropene + H2O <=> cis-3-Chloro-2-propene-1-ol + Hydrochloric acid (R05368, EC 3.8.1.5). Catalysed by haloalkane dehalogenase: K3166_06020.
* Chloroacetic acid <=> Chloroacetaldehyde. Chloroacetaldehyde + NAD+ + H2O <=> Chloroacetic acid + NADH + H+ (R05286, EC 1.2.1.3). Catalysed by aldehyde dehydrogenase (NAD+): K3166_10905.
* 2-Chloroethanol <=> 1,2-Dichloroethane. 1,2-Dichloroethane + H2O <=> 2-Chloroethanol + Hydrochloric acid (R05284, EC 3.8.1.5). Catalysed by haloalkane dehalogenase: K3166_06020.
* Adipyl-CoA <=> 5-Carboxy-2-pentenoyl-CoA. Adipyl-CoA + FAD <=> 5-Carboxy-2-pentenoyl-CoA + FADH2 (R06943, EC 1.3.99.-). Catalysed by acyl-CoA dehydrogenase: K3166_11290.
* cis-2-Chloro-4-carboxymethylenebut-2-en-1,4-olide <=> 2-Chloromaleylacetate. cis-2-Chloro-4-carboxymethylenebut-2-en-1,4-olide + H2O <=> 2-Chloromaleylacetate (R05511, EC 3.1.1.45). Catalysed by carboxymethylenebutenolidase: K3166_12845.
* L-Allothreonine <=> Glycine. L-Allothreonine <=> Glycine + Acetaldehyde (R06171, EC 4.1.2.48). Catalysed by threonine aldolase: K3166_13315.
* 4-Fluoromuconolactone <=> 2-Maleylacetate. 4-Fluoromuconolactone + H2O <=> 2-Maleylacetate + Hydrofluoric acid (R08121, EC 3.1.1.45). Catalysed by carboxymethylenebutenolidase: K3166_12845.
* scyllo-Inositol <=> 2,4,6/3,5-Pentahydroxycyclohexanone. scyllo-Inositol + NAD+ <=> 2,4,6/3,5-Pentahydroxycyclohexanone + NADH + H+ (R09953, EC 1.1.1.370). Catalysed by scyllo-inositol 2-dehydrogenase (NAD+): K3166_02315.
* Linamarin <=> Acetone cyanohydrin. Linamarin + H2O <=> Acetone cyanohydrin + beta-D-Glucose (R10040, EC 3.2.1.21). Catalysed by beta-glucosidase: K3166_01705, K3166_09700.
* (S)-2-Aminobutanoate <=> 2-Oxobutanoate. (S)-2-Aminobutanoate + 2-Oxoglutarate <=> 2-Oxobutanoate + L-Glutamate (R10991, EC 2.6.1.42). Catalysed by branched-chain amino acid aminotransferase: K3166_06250, K3166_07730.
* (S)-2-Aminobutanoate <=> gamma-L-Glutamyl-L-2-aminobutyrate. ATP + L-Glutamate + (S)-2-Aminobutanoate <=> ADP + Orthophosphate + gamma-L-Glutamyl-L-2-aminobutyrate (R10993, EC 6.3.2.2). Catalysed by glutamate---cysteine ligase: K3166_03850.
* gamma-L-Glutamyl-L-2-aminobutyrate <=> Ophthalmate. ATP + gamma-L-Glutamyl-L-2-aminobutyrate + Glycine <=> ADP + Orthophosphate + Ophthalmate (R10994, EC 6.3.2.3). Catalysed by glutathione synthase: gshB.
* Acyl-[acyl-carrier protein] <=> Acyl phosphate. Acyl-[acyl-carrier protein] + Orthophosphate <=> Acyl phosphate + Acyl-carrier protein (R12240, EC 2.3.1.274). Catalysed by phosphate acyltransferase: plsX (K3166_03930).
* Daidzin <=> Daidzein. Daidzin + H2O <=> Daidzein + beta-D-Glucose (R13051, EC 3.2.1.21). Catalysed by beta-glucosidase: K3166_01705, K3166_09700.
* Acyl-[acyl-carrier protein] + Malonyl-[acyl-carrier protein] <=> 3-Oxoacyl-[acyl-carrier protein] + CO2 + Acyl-carrier protein (R02768, EC 2.3.1.179). Catalysed by 3-oxoacyl-[acyl-carrier-protein] synthase II: fabF.
* 1,3,4,6-Tetrachloro-1,4-cyclohexadiene + H2O <=> 2,4,5-Trichloro-2,5-cyclohexadiene-1-ol + Hydrochloric acid (R05369, EC 3.8.1.5). Catalysed by haloalkane dehalogenase: K3166_06020.
* 2,4,5-Trichloro-2,5-cyclohexadiene-1-ol + H2O <=> 2,5-Dichloro-2,5-cyclohexadiene-1,4-diol + Hydrochloric acid (R05370, EC 3.8.1.5). Catalysed by haloalkane dehalogenase: K3166_06020.

## Other genes on the map
* ccoN (K3166_01630): cytochrome-c oxidase, cbb3-type subunit I [K00404; EC 7.1.1.9]
* ccoO (K3166_01625): cytochrome-c oxidase, cbb3-type subunit II [K00405]
* ccoP (K3166_01615): cytochrome-c oxidase, cbb3-type subunit III [K00406]
* K3166_01620: cbb3-type cytochrome c oxidase subunit 3 [K00407]
* petA (K3166_13340): ubiquinol-cytochrome c reductase iron-sulfur subunit [K00411; EC 7.1.1.8]
* K3166_13345: cytochrome b/b6 [K00412]
* K3166_13350: cytochrome c1 [K00413]
* K3166_05020: ATPase [K02109]
* K3166_05025: hypothetical protein [K02109]
* atpA (K3166_08455): F0F1 ATP synthase subunit alpha [K02111; EC 7.1.2.2, 7.2.2.1]
* atpD (K3166_08470): F0F1 ATP synthase subunit beta [K02112; EC 7.1.2.2, 7.2.2.1]
* K3166_08450: F0F1 ATP synthase subunit delta [K02113]
* K3166_08475: ATP synthase F1 subunit epsilon [K02114]
* K3166_08460: F0F1 ATP synthase subunit gamma [K02115]
* K3166_03695: cytochrome c oxidase assembly protein [K02258]
* ctaD (K3166_03680): cytochrome c oxidase subunit I [K02274; EC 7.1.1.9]
* coxB (K3166_03675): cytochrome c oxidase subunit II [K02275; EC 7.1.1.9]
* K3166_03700: cytochrome c oxidase subunit 3 [K02276; EC 7.1.1.9]
* K3166_09050: penicillin-binding protein 2 [K03587; EC 3.4.16.4]
* mtgA (K3166_09615): monofunctional biosynthetic peptidoglycan transglycosylase [K03814; EC 2.4.99.28]
* K3166_05740: transglycosylase domain-containing protein [K05366; EC 2.4.99.28, 3.4.16.4]
* K3166_10570: PBP1A family penicillin-binding protein [K05366; EC 2.4.99.28, 3.4.16.4]
* mrdA (K3166_06660): penicillin-binding protein 2 [K05515; EC 3.4.16.4]
* K3166_06220: D-alanyl-D-alanine carboxypeptidase [K07258; EC 3.4.16.4]
* K3166_01060: cytochrome c family protein [K08738]
* K3166_02795: NAD(P)-dependent oxidoreductase [K28561; EC 1.-.-.-]
* K3166_04815: alpha-hydroxy-acid oxidizing protein [K29125; EC 1.1.5.15]

This pathway is Metabolic pathways - Qipengyuania psychrotolerans.
KEGG pathway qps01100

## Modules complete in this genome
* Valine/isoleucine biosynthesis, pyruvate => valine / 2-oxobutanoate => isoleucine (M00019)
* Serine biosynthesis, glycerate-3P => serine (M00020)
* Cysteine biosynthesis, serine => cysteine (M00021)
* Shikimate pathway, phosphoenolpyruvate + erythrose-4P => chorismate (M00022)
* Tryptophan biosynthesis, chorismate => tryptophan (M00023)
* Phenylalanine biosynthesis, chorismate => phenylpyruvate => phenylalanine (M00024)
* Tetrahydrofolate biosynthesis, GTP => THF (M00126)
* Histidine biosynthesis, PRPP => histidine (M00026)
* Ornithine biosynthesis, glutamate => ornithine (M00028)
* De novo purine biosynthesis, PRPP + glutamine => IMP (M00048)
* Adenine ribonucleotide biosynthesis, IMP => ADP,ATP (M00049)
* Guanine ribonucleotide biosynthesis, IMP => GDP,GTP (M00050)
* Pyrimidine ribonucleotide biosynthesis, UMP => UDP/UTP,CDP/CTP (M00052)
* Cytochrome c oxidase, cbb3-type (M00156)
* Deoxyribonucleotide biosynthesis, ADP/GDP/CDP/UDP => dATP/dGTP/dCTP/dUTP (M00053)
* beta-Oxidation, acyl-CoA synthesis (M00086)
* NADH:quinone oxidoreductase, prokaryotes (M00144)
* Succinate dehydrogenase, prokaryotes (M00149)
* Citrate cycle, first carbon oxidation, oxaloacetate => 2-oxoglutarate (M00010)
* Citrate cycle, second carbon oxidation, 2-oxoglutarate => oxaloacetate (M00011)
* Glyoxylate cycle (M00012)
* Glycolysis, core module involving three-carbon compounds (M00002)
* Gluconeogenesis, oxaloacetate => fructose-6P (M00003)
* PRPP biosynthesis, ribose-5P => PRPP (M00005)
* Glycolysis (Embden-Meyerhof pathway), glucose => pyruvate (M00001)
* NAD biosynthesis, aspartate => quinolinate => NAD (M00115)
* Glutathione biosynthesis, glutamate => glutathione (M00118)
* Pentose phosphate pathway, non-oxidative phase, fructose-6P => ribose-5P (M00007)
* Entner-Doudoroff pathway, glucose-6P => glyceraldehyde-3P + pyruvate (M00008)
* Citrate cycle (TCA cycle, Krebs cycle) (M00009)
* Proline biosynthesis, glutamate => proline (M00015)
* Lysine biosynthesis, succinyl-DAP pathway, aspartate => lysine (M00016)
* Threonine biosynthesis, aspartate => homoserine => threonine (M00018)
* Coenzyme A biosynthesis, pantothenate => CoA (M00120)
* Lycopene biosynthesis, geranylgeranyl-PP => lycopene (M00097)
* Propanoyl-CoA metabolism, propanoyl-CoA => succinyl-CoA (M00741)
* Cytochrome bc1 complex respiratory unit (M00151)
* Cytochrome c oxidase, prokaryotes (M00155)
* Glycine cleavage system (M00621)
* Galactose degradation, Leloir pathway, galactose => alpha-D-glucose-1P (M00632)
* UDP-Gal biosynthesis, Gal => UDP-Gal (M00554)
* Isoleucine biosynthesis, threonine => 2-oxobutanoate => isoleucine (M00570)
* F-type ATPase, prokaryotes and chloroplasts (M00157)
* Leucine biosynthesis, 2-oxoisovalerate => 2-oxoisocaproate (M00432)
* Fatty acid biosynthesis, initiation (M00082)
* Fatty acid biosynthesis, elongation (M00083)
* Pyruvate oxidation, pyruvate => acetyl-CoA (M00307)
* beta-Oxidation (M00087)
* Phosphatidylethanolamine (PE) biosynthesis, PA => PS => PE (M00093)
* CAM (Crassulacean acid metabolism), light (M00169)
* Arginine biosynthesis, ornithine => arginine (M00844)
* Lipoic acid biosynthesis, plants and bacteria, octanoyl-ACP => dihydrolipoyl-E2/H (M00881)
* Molybdenum cofactor biosynthesis, GTP => molybdenum cofactor (M00880)
* Pyrimidine deoxyribonucleotide biosynthesis, UDP => dTTP (M00938)
* Proline degradation, proline => glutamate (M00970)
* UDP-GlcNAc biosynthesis, prokaryotes, Fru-6P => UDP-GlcNAc (M00909)
* Adenine ribonucleotide degradation, AMP => Urate (M00958)
* UDP-MurNAc biosynthesis, Fru-6P => UDP-MurNAc (M00995)
* GDP-L-Fuc biosynthesis, GDP-Man => GDP-L-Fuc (M01016)
* UDP-GlcA/GalA biosynthesis, UDP-Glc => UDP-GlcA => UDP-GalA (M00999)
* UDP-ManNAcA biosynthesis, UDP-GlcNAc => UDP-ManNAcA (M01014)
* Astaxanthin biosynthesis, beta-carotene => astaxanthin (M01044)
* Zeaxanthin biosynthesis, lycopene => beta-carotene => zeaxanthin (M01045)
* GDP-Man biosynthesis, Fru-6P => GDP-Man (M01000)
